One subsystem of 72759.16 (emmamglass/PATHGENN), a genome-scale metabolic model of Staphylococcus aureus: 18 reactions and 23 genes.
The model file names no subsystems; reactions are grouped by the subsystem or pathway that their identifiers have in BiGG, VMH, KEGG or MetaCyc, so a group may be only a fragment of its pathway.
Gene identifiers with a prefix, such as sau:SA0693, appear to be sequence matches in KEGG and can belong to other species.

- UDP-MurNAc + NADP <-> UDP-N-acetylglucosamine enolpyruvate + NADPH + H+ in the cytosol. UDP-N-acetylmuramate:NADP+ oxidoreductase (EC 1.1.1.158, 1.3.1.98), encoded by sau:SA0693.
- UDP-MurNAc + NAD <-> NADH + H+ + UDP-N-acetylglucosamine enolpyruvate in the cytosol. UDP-N-acetylmuramate:NADP+ oxidoreductase (EC 1.1.1.158, 1.3.1.98), encoded by sau:SA0693.
- N-Acetyl-beta-D-glucosamine + Protein N-pros-phosphohistidine <-> N-Acetyl-D-glucosamine 6-phosphate + Protein histidine in the cytosol. Protein-N(pai)-phosphohistidine:sugar N(pai)-phosphotransferase (EC 2.7.1.69), encoded by sau:SA1547.
- N-Acetyl-D-glucosamine 6-phosphate + H2O <-> Acetate + D-Glucosamine phosphate in the cytosol. N-Acetyl-D-glucosamine-6-phosphate amidohydrolase (EC 3.5.1.25), encoded by sau:SA0656.
- D-Glucosamine phosphate + H2O <-> 6-O-phosphonato-beta-D-fructofuranose + NH3 in the cytosol. D-Glucosamine-6-Phosphate Aminohydrolase (Ketol Isomerizing) (EC 3.5.99.6), encoded by sbac:BVH56_02370 or sau:SA0527.
- D-Glucosamine phosphate <-> D-Glucosamine1-phosphate in the cytosol. Phosphoglucosamine Mutase (EC 5.4.2.10), encoded by sau:SA1965.
- Acetyl-CoA + D-Glucosamine1-phosphate -> CoA + H+ + N-Acetyl-D-glucosamine1-phosphate in the cytosol. Glucosamine-1-Phosphate N-Acetyltransferase (EC 2.3.1.157), encoded by sad:SAAV_0446.
- N-Acetyl-D-glucosamine1-phosphate + UTP <-> PPi + UDP-N-acetylglucosamine in the cytosol. Udp-N-Acetylglucosamine Diphosphorylase (EC 2.7.7.23), encoded by sad:SAAV_0446 or pmq:PM3016_6624.
- UDP-N-acetylglucosamine <-> UDP-N-acetyl-D-mannosamine in the cytosol. UDP-N-acetyl-D-glucosamine 2-epimerase (EC 5.1.3.14), encoded by sah:SaurJH1_0155 or aem:CK911_10465 or sah:SaurJH1_2185.
- H2O + 2 NAD + UDP-N-acetyl-D-mannosamine <-> UDP-N-acetyl-D-mannosaminouronate + 2 NADH + 3 H+ in the cytosol. UDP-N-acetyl-D-mannosamine:NAD+ 1-oxidoreductase (EC 1.1.1.-, 1.1.1.336), encoded by sau:SA0158.
- UDP-N-acetylglucosamine + Phosphoenolpyruvate -> UDP-N-acetylglucosamine enolpyruvate + Phosphate in the cytosol. Phosphoenolpyruvate:Udp-N-Acetyl-D-Glucosamine 1-Carboxyvinyl-Transferase (EC 2.5.1.7), encoded by sau:SA1926 or sau:SA1902.
- UDP-N-acetylglucosamine -> UDP-2-acetamido-2,6-dideoxy-beta-L-arabino-4-hexulose + H2O in the cytosol. Udp-N-Acetylglucosamine Hydro-Lyase (Inverting; Udp-2-Acetamido-2,6-Dideoxy-Beta-L-Arabino-Hexos-4-Ulose-Forming) (EC 4.2.1.115), encoded by sau:SA0148 or gah:GAH_01467.
- Acetyl-CoA + D-Glucosamine phosphate -> CoA + H+ + N-Acetyl-D-glucosamine 6-phosphate in the cytosol. Glucosamine-Phosphate N-Acetyltransferase (EC 2.3.1.4), encoded by nmr:Nmar_0540.
- 2-acetamido-3-O-[(1R)-1-carboxylatoethyl]-2-deoxy-6-O-phosphonato-beta-D-glucopyranose + H2O <-> D-Lactate + N-Acetyl-D-glucosamine 6-phosphate in the cytosol. N-Acetylmuramate 6-Phosphate Hydro-Lyase (N-Acetyl-D-Glucosamine 6-Phosphate Forming) (EC 4.2.1.126), encoded by sah:SaurJH1_0181.
- N-Acetyl-D-glucosamine 6-phosphate <-> N-Acetylmannosamine 6-phosphate in the cytosol. N-Acetyl-D-glucosamine 6-phosphate 2-epimerase (EC 5.1.3.9), encoded by sau:SA0307.
- N-Acetylmuramate + Protein N-pros-phosphohistidine <-> Protein histidine + 2-acetamido-3-O-[(1R)-1-carboxylatoethyl]-2-deoxy-6-O-phosphonato-beta-D-glucopyranose in the cytosol. Protein-N(pai)-phosphohistidine:sugar N(pai)-phosphotransferase (EC 2.7.1.69), encoded by sau:SA1255 or vhl:BME96_14850.
- 5-acetamido-3,5-dideoxy-D-glycero-beta-D-galacto-non-2-ulopyranosonate <-> N-Acetyl-D-mannosamine + Pyruvate in the cytosol. N-Acetylneuraminate pyruvate-lyase (N-acetyl-D-mannosamine-forming) (EC 4.1.3.3), encoded by sau:SA0304.
- UDP-L-Ara4FN + H+ + Undecaprenylphosphate <-> Undecaprenyl phosphate alpha-L-Ara4FN + UDP in the cytosol. Udp-4-Deoxy-4-Formamido-L-Arabinose:Undecaprenyl-Phosphate 4-Deoxy-4-Formamido-L-Arabinosyltransferase (EC 2.4.2.-, 2.7.8.30), encoded by dav:DESACE_07045.

Subsystem: Amino sugar and nucleotide sugar metabolism